One subsystem of Generated from BioCyc Pathway/Genome Database (SystemsBioinformatics/pub-data), a genome-scale metabolic model of Pseudomonas putida KT2440: 4 reactions and 2 genes.

1. ATP:deoxyadenosine 5'-phosphotransferase, EC 2.7.1.74, 2.7.1.76, 2.7.1.145
   2'-deoxyadenosine + ATP → dAMP + ADP + H+  (CCO-CYTOSOL)
   Note: BIOCYC: DEOXYADENOSINE-KINASE-RXN

2. ATP:AMP phosphotransferase, EC 2.7.4.11, 2.7.4.13
   dAMP + ATP → dADP + ADP  (CCO-CYTOSOL)
   Genes: PP_1964
   Note: BIOCYC: DEOXYADENYLATE-KINASE-RXN

3. ATP:deoxyguanosine 5'-phosphotransferase, EC 2.7.1.74, 2.7.1.113, 2.7.1.145
   2'-deoxyguanosine + ATP → dGMP + ADP + H+  (CCO-CYTOSOL)
   Note: BIOCYC: DEOXYGUANOSINE-KINASE-RXN

4. ATP:(d)GMP phosphotransferase, EC 2.7.4.12, 2.7.4.13
   dGMP + ATP ⇌ dGDP + ADP  (CCO-CYTOSOL)
   Genes: (PP_5296) or (PP_1964)
   Note: BIOCYC: GMKALT-RXN

Genes: PP_1964, PP_5296

Subsystem: purine deoxyribonucleosides salvage